genome2 (anttonalberdi/metadeep): tRNA charging
Organism: an organism or community that the file does not name
21 reactions and 22 genes.
The model file names no subsystems; reactions are grouped by the subsystem or pathway that their identifiers have in BiGG, VMH, KEGG or MetaCyc, so a group may be only a fragment of its pathway.

1. proline—tRNA ligase (PROLINE--TRNA-LIGASE-RXN)
   a tRNAPro + L-proline + ATP → an L-prolyl-[tRNAPro] + diphosphate + AMP  (cytosol)
   Genes: NODE_373_length_58166_cov_45.539089_31

2. valine—tRNA ligase (VALINE--TRNA-LIGASE-RXN)
   a tRNAVal + L-valine + ATP → an L-valyl-[tRNAVal] + diphosphate + AMP  (cytosol)
   Genes: NODE_46_length_160920_cov_43.509924_96

3. threonine—tRNA ligase (THREONINE--TRNA-LIGASE-RXN)
   a tRNAThr + L-threonine + ATP → an L-threonyl-[tRNAThr] + diphosphate + AMP  (cytosol)
   Genes: NODE_68_length_134166_cov_40.564033_44

4. glutamine—tRNA ligase (GLUTAMINE--TRNA-LIGASE-RXN)
   a tRNAGln + L-glutamine + ATP → an L-glutaminyl-[tRNAGln] + diphosphate + AMP  (cytosol)
   Genes: NODE_46_length_160920_cov_43.509924_66

5. arginine—tRNA ligase (ARGININE--TRNA-LIGASE-RXN)
   a tRNAArg + L-arginine + ATP → an L-arginyl-[tRNAArg] + diphosphate + AMP  (cytosol)
   Genes: NODE_93_length_115124_cov_39.524972_67

6. phenylalanine—tRNA ligase (PHENYLALANINE--TRNA-LIGASE-RXN)
   a tRNAPhe + L-phenylalanine + ATP → an L-phenylalanyl-[tRNAPhe] + diphosphate + AMP  (cytosol)
   Genes: (NODE_46_length_160920_cov_43.509924_115) or (NODE_46_length_160920_cov_43.509924_116)

7. glycine—tRNA ligase (GLYCINE--TRNA-LIGASE-RXN)
   a tRNAGly + glycine + ATP → a glycyl-[tRNAGly] + diphosphate + AMP  (cytosol)
   Genes: NODE_206_length_80577_cov_41.410112_45

8. tyrosine—tRNA ligase (TYROSINE--TRNA-LIGASE-RXN)
   a tRNATyr + L-tyrosine + ATP → an L-tyrosyl-[tRNATyr] + diphosphate + AMP  (cytosol)
   Genes: NODE_65_length_136160_cov_47.507241_60

9. methionine—tRNA ligase (METHIONINE--TRNA-LIGASE-RXN)
   elongator tRNAMet + L-methionine + ATP → an L-methionyl-[elongator tRNAMet] + diphosphate + AMP  (cytosol)
   Genes: NODE_42_length_169052_cov_52.594993_95

10. methionine—tRNA ligase (RXN-16165)
   initiator tRNAMet + L-methionine + ATP → an L-methionyl-[initiator tRNAMet] + diphosphate + AMP  (cytosol)
   Genes: NODE_42_length_169052_cov_52.594993_95

11. leucine—tRNA ligase (LEUCINE--TRNA-LIGASE-RXN)
   a tRNALeu + L-leucine + ATP → an L-leucyl-[tRNALeu] + diphosphate + AMP  (cytosol)
   Genes: NODE_92_length_115583_cov_42.311647_22

12. L-serine:tRNASer ligase (AMP-forming) (SERINE--TRNA-LIGASE-RXN)
   a tRNAser + L-serine + ATP → an L-seryl-[tRNAser] + diphosphate + AMP  (cytosol)
   Genes: NODE_271_length_69545_cov_38.920996_40

13. isoleucine—tRNA ligase (ISOLEUCINE--TRNA-LIGASE-RXN)
   a tRNAIle + L-isoleucine + ATP → an L-isoleucyl-[tRNAIle] + diphosphate + AMP  (cytosol)
   Genes: NODE_54_length_149201_cov_45.837227_67

14. lysine—tRNA ligase (LYSINE--TRNA-LIGASE-RXN)
   L-lysine + a tRNALys + ATP → an L-lysyl-[tRNALys] + diphosphate + AMP  (cytosol)
   Genes: NODE_206_length_80577_cov_41.410112_2

15. asparagine—tRNA ligase (ASPARAGINE--TRNA-LIGASE-RXN)
   tRNAAsn + L-asparagine + ATP → an L-asparaginyl-[tRNAAsn] + diphosphate + AMP  (cytosol)
   Genes: NODE_169_length_88322_cov_50.502407_29

16. aspartate—tRNA ligase (ASPARTATE--TRNA-LIGASE-RXN)
   tRNAasp + L-aspartate + ATP → an L-aspartyl-[tRNAasp] + diphosphate + AMP  (cytosol)
   Genes: NODE_130_length_98291_cov_46.737153_80

17. histidine—tRNA ligase (HISTIDINE--TRNA-LIGASE-RXN)
   a tRNAHis + L-histidine + ATP → an L-histidyl-[tRNAHis] + diphosphate + AMP  (cytosol)
   Genes: NODE_130_length_98291_cov_46.737153_79

18. tryptophan—tRNA ligase (TRYPTOPHAN--TRNA-LIGASE-RXN)
   L-tryptophan + a tRNATrp + ATP → AMP + diphosphate + an L-tryptophanyl-[tRNATrp]  (cytosol)
   Genes: NODE_83_length_119917_cov_41.006516_104

19. alanine—tRNA ligase (ALANINE--TRNA-LIGASE-RXN)
   a tRNAAla + L-alanine + ATP → an L-alanyl-[tRNAAla] + diphosphate + AMP  (cytosol)
   Genes: (NODE_92_length_115583_cov_42.311647_38) or (NODE_83_length_119917_cov_41.006516_10)

20. cysteine—tRNA ligase (CYSTEINE--TRNA-LIGASE-RXN)
   a tRNACys + L-cysteine + ATP → an L-cysteinyl-[tRNACys] + diphosphate + AMP  (cytosol)
   Genes: NODE_71_length_132419_cov_44.199775_59

21. glutamate—tRNA ligase (GLURS-RXN)
   a tRNAglu + L-glutamate + ATP → an L-glutamyl-[tRNAGlu] + diphosphate + AMP  (cytosol)
   Genes: NODE_409_length_54820_cov_40.098366_2